One subsystem of AGORA2 Helicobacter pylori GAM244Ai, a genome-scale metabolic model of Helicobacter pylori GAM244Ai, version 2.01: 5 reactions and 7 genes.
Reactions are grouped by the subsystem they have in other AGORA2 strains.

1. Arginase, EC 3.5.3.1
   L-arginine + H2O → Ornithine + Urea  (cytoplasm)
   Genes: WP_001944314.1 or HMPREF1407_RS02005

2. Glycine Amidinotransferase, Cytosolic, EC 2.1.4.1
   L-arginine + Glycine ⇌ guanidinoacetic acid + Ornithine  (cytoplasm)
   Genes: HMPREF1407_RS06265 or WP_001945108.1

3. Ornithine Decarboxylase, EC 4.1.1.17
   H+ + Ornithine → CO2 + Putrescine  (cytoplasm)
   Genes: HMPREF1407_RS05675 or WP_001945005.1

4. Spermidine Synthase, EC 2.5.1.16
   S-Adenosylmethioninamine + Putrescine → 5-Methylthioadenosine + H+ + Spermidine  (cytoplasm)
   Genes: HMPREF1407_RS00820

5. L-Glutamate 5-Semialdehyde Dehydratase (Spontaneous)
   L-Glutamate 5-semialdehyde → 1-Pyrroline-5-carboxylate + H2O + H+  (cytoplasm)

Subsystem: Urea cycle